One subsystem of AGORA2 Cutibacterium acnes HL002PA3, a genome-scale metabolic model of Cutibacterium acnes HL002PA3, version 2.01: 6 reactions and 5 genes.

- 2-Hydroxy-3-oxoadipate + Carbon dioxide <=> 2-Oxoglutarate + glyoxylate + proton in the cytosol. 2-Hydroxy-3-oxoadipate glyoxylate-lyase (carboxylating), encoded by HMPREF9615_RS02095.
- glyoxylate + Water + Nicotinamide adenine dinucleotide => 2 proton + Nicotinamide adenine dinucleotide - reduced + oxalate(2-) in the cytosol. Glyoxylate Oxidase, encoded by WP_002516030.1. MetaNetX MNXR100304.
- ATP + D-glycerate => D-Glycerate 2-phosphate + ADP + proton in the cytosol. Glycerate Kinase (EC 2.7.1.165, 2.7.1.31), encoded by WP_002524933.1 or HMPREF9615_RS03675. KEGG R08572; MetaNetX MNXR100329.
- ATP + D-xylulose => ADP + proton + D-Xylulose 1-phosphate in the cytosol. Ketohexokinase (D-Xylulose) (EC 2.7.1.5), no gene assigned. KEGG R01902; MetaNetX MNXR100937.
- D-Xylulose 1-phosphate <=> Dihydroxyacetone phosphate + glycolaldehyde in the cytosol. D-Fructose 1-Phosphate D-Glyceraldehyde-3-Phosphate-Lyase (EC 4.1.2.19), no gene assigned. KEGG R01785; MetaNetX MNXR99462.
- 2-phosphonatoglycolate(3-) + Water => glycolate + hydrogenphosphate in the cytosol. Phosphoglycolate Phosphatase (EC 3.1.3.18), encoded by HMPREF9615_RS07310. MetaNetX MNXR4193.

Subsystem: Glyoxylate and dicarboxylate metabolism